AGORA2 Campylobacter jejuni subsp jejuni 2008 894: Zeatin biosynthesis
Organism: Campylobacter jejuni subsp jejuni 2008 894
4 reactions and 4 genes.

reaction | equation | compartment | EC | gene rule | PMID
2IPDPIPT: 2-Isopentenyl-diphosphate:ATP delta2-isopentenyltransferase | ATP + Dimethylallyl diphosphate + H+ <=> Isopentenyladenosine-5-triphosphate + Diphosphate | cytosol | - | CJE146_RS06160 or WP_002892276.1 | -
ASAL: O-Acetyl-L-serine acetate-lyase (adding N6-substituted adenine) | O-Acetyl-L-serine + trans-Zeatin <=> Acetate + H+ + Lupinate | cytosol | - | WP_002893307.1 | -
IPDPIPT: 2-Isopentenyl-diphosphate:ADP delta2-isopentenyltransferase | ADP + Dimethylallyl diphosphate + H+ <=> Isopnetenyladenosine-5-diphosphate + Diphosphate | cytosol | - | CJE146_RS06160 or WP_002892276.1 | -
THZT: Thiazole tautomerase (TenI) | 2-[(2R,5Z)-2-Carboxy-4-methylthiazol-5(2H)-ylidene]ethyl phosphate <=> 4-Methyl-5-[2-(phosphonooxy)ethyl]-1,3-thiazole-2-carboxylate | cytosol | - | 889251.3.413_3.peg | -